Alkane metabolism in Yarrowia lipolytica
Subsystem of Genome-scale model of Yarrowia lipolytica W29 (yhong075-sketch/iyali26_gem), a genome-scale metabolic model of Yarrowia lipolytica. It holds 12 reactions and 17 genes.

1. alkane oxidase (C10)
   H+_p+1 + NADPH + oxygen + decane <=> H2O + NADP(+)_C21H28N7O17P3 + decanol  (cytoplasm)
   Genes: COBRAProtein940 [YALI1E30815g] or YALI1_B18311g [YALI1B18311g]

2. long-chain alcohol dehydrogenase (C10), EC 1.1.1.92, 1.1.1.1, 1.1.1.284
   H2O + 2 NAD + decanol <=> 2 H+_p+1 + 2 NADH + decanal  (cytoplasm)
   Genes: YALI1_F13170g [YALI1F13170g] or YALI1_D33961g [YALI1D33961g] or COBRAProtein942 [YALI0E07787g] or YALI1_A16292g [YALI1A16292g] or YALI1_E19014g [YALI1E19014g] or YALI1_D02444g [YALI1D02444g] or COBRAProtein119 [YALI1A15227g] or COBRAProtein122 [YALI1E09329g]
   MetaNetX MNXR131478

3. alkane oxidase (C12)
   H+_p+1 + NADPH + oxygen + dodecane <=> H2O + NADP(+)_C21H28N7O17P3 + dodecanol  (cytoplasm)
   Genes: YALI1_B02833g [YALI1B02833g] or YALI1_B18311g [YALI1B18311g]

4. long-chain alcohol dehydrogenase (C12), EC 1.1.1.92, 1.1.1.1, 1.1.1.284
   H2O + 2 NAD + dodecanol <=> 2 H+_p+1 + 2 NADH + dodecanal  (cytoplasm)
   Genes: YALI1_F13170g [YALI1F13170g] or YALI1_D33961g [YALI1D33961g] or COBRAProtein942 [YALI0E07787g] or YALI1_A16292g [YALI1A16292g] or YALI1_E19014g [YALI1E19014g] or YALI1_D02444g [YALI1D02444g] or COBRAProtein119 [YALI1A15227g] or COBRAProtein122 [YALI1E09329g]
   MetaNetX MNXR130469

5. alkane oxidase (C16)
   H+_p+1 + NADPH + oxygen + hexadecane <=> H2O + NADP(+)_C21H28N7O17P3 + hexadecanol  (cytoplasm)
   Genes: YALI1_B02833g [YALI1B02833g] or YALI1_B18311g [YALI1B18311g] or YALI1_F02132g [YALI1F02132g]

6. long-chain alcohol dehydrogenase (C16), EC 1.1.1.92, 1.1.1.1, 1.1.1.284
   NAD + hexadecanol <=> H+_p+1 + NADH + hexadecanal  (cytoplasm)
   Genes: YALI1_F13170g [YALI1F13170g] or YALI1_D33961g [YALI1D33961g] or COBRAProtein942 [YALI0E07787g] or YALI1_A16292g [YALI1A16292g] or YALI1_E19014g [YALI1E19014g] or YALI1_D02444g [YALI1D02444g] or COBRAProtein119 [YALI1A15227g] or COBRAProtein122 [YALI1E09329g]

7. long-chain aldehyde dehydrogenase (C16), EC 1.2.1.48, 1.1.1.1, 1.1.1.284
   H2O + NADP(+)_C21H28N7O17P3 + hexadecanal => H+_p+1 + NADPH + palmitate  (cytoplasm)
   Genes: (YALI1_B02194g [YALI1B02194g] and YALI1_E18480g [YALI1E18480g] and COBRAProtein947 [YALI1A18062g] and YALI1_F31215g [YALI1F31215g]) or YALI1_F13170g [YALI1F13170g] or YALI1_D33961g [YALI1D33961g] or COBRAProtein942 [YALI0E07787g] or YALI1_A16292g [YALI1A16292g] or YALI1_E19014g [YALI1E19014g] or YALI1_D02444g [YALI1D02444g] or COBRAProtein119 [YALI1A15227g] or COBRAProtein122 [YALI1E09329g]

8. long-chain alcohol oxidase (C16), EC 1.1.3.20, 1.1.3.13
   oxygen + hexadecanol => hydrogen peroxide + hexadecanal  (cytoplasm)
   Genes: YALI1_B18572g [YALI1B18572g]

9. long-chain aldehyde dehydrogenase (C12), EC 1.2.1.48, 1.1.1.1, 1.1.1.284
   H2O + NAD + dodecanal => NADH + laurate  (cytoplasm)
   Genes: (YALI1_B02194g [YALI1B02194g] and YALI1_E18480g [YALI1E18480g] and COBRAProtein947 [YALI1A18062g] and YALI1_F31215g [YALI1F31215g]) or YALI1_F13170g [YALI1F13170g] or YALI1_D33961g [YALI1D33961g] or COBRAProtein942 [YALI0E07787g] or YALI1_A16292g [YALI1A16292g] or YALI1_E19014g [YALI1E19014g] or YALI1_D02444g [YALI1D02444g] or COBRAProtein119 [YALI1A15227g] or COBRAProtein122 [YALI1E09329g]
   MetaNetX MNXR130469

10. long-chain alcohol oxidase (C12), EC 1.1.3.20, 1.1.3.13
   oxygen + dodecanol => hydrogen peroxide + dodecanal  (cytoplasm)
   Genes: YALI1_B18572g [YALI1B18572g]

11. long-chain aldehyde dehydrogenase (C10), EC 1.2.1.48, 1.1.1.1, 1.1.1.284
   H2O + NAD + decanal => NADH + decanoate  (cytoplasm)
   Genes: (YALI1_B02194g [YALI1B02194g] and YALI1_E18480g [YALI1E18480g] and COBRAProtein947 [YALI1A18062g] and YALI1_F31215g [YALI1F31215g]) or YALI1_F13170g [YALI1F13170g] or YALI1_D33961g [YALI1D33961g] or COBRAProtein942 [YALI0E07787g] or YALI1_A16292g [YALI1A16292g] or YALI1_E19014g [YALI1E19014g] or YALI1_D02444g [YALI1D02444g] or COBRAProtein119 [YALI1A15227g] or COBRAProtein122 [YALI1E09329g]
   MetaNetX MNXR131478

12. long-chain alcohol oxidase (C10), EC 1.1.3.20, 1.1.3.13
   oxygen + decanol => hydrogen peroxide + decanal  (cytoplasm)
   Genes: YALI1_B18572g [YALI1B18572g]